One subsystem of TRUNC_100 (petemeng/metagenomics-best-practices), a genome-scale metabolic model of an organism or community that the file does not name: 5 reactions and 1 gene.

- H2O + GTP => 2 H+ + Formate + 7,8-Dihydroneopterin 3'-triphosphate in the cytosol. GTP 7,8-8,9-dihydrolase (EC 3.5.4.16), encoded by TRUNC_100__k141_40894_15.
- H2O + Formamidopyrimidine nucleoside triphosphate <=> H+ + Formate + 2,5-Diaminopyrimidine nucleoside triphosphate in the cytosol. formamidopyrimidine nucleoside triphosphate amidohydrolase (EC 3.5.4.16), encoded by TRUNC_100__k141_40894_15.
- 2,5-Diaminopyrimidine nucleoside triphosphate <=> 2,5-Diamino-6-(5'-triphosphoryl-3',4'-trihydroxy-2'-oxopentyl)- amino-4-oxopyrimidine in the cytosol. 2,5-Diaminopyrimidine nucleoside triphosphate mutase (EC 3.5.4.16), encoded by TRUNC_100__k141_40894_15.
- 2,5-Diamino-6-(5'-triphosphoryl-3',4'-trihydroxy-2'-oxopentyl)- amino-4-oxopyrimidine => H2O + 7,8-Dihydroneopterin 3'-triphosphate in the cytosol. 2-Amino-4-hydroxy-6-(erythro-1,2,3-trihydroxypropyl) dihydropteridine triphosphate hydrolase (EC 3.5.4.16), encoded by TRUNC_100__k141_40894_15.
- H2O + GTP => H+ + Formamidopyrimidine nucleoside triphosphate in the cytosol. GTP 8,9-hydrolase (EC 3.5.4.16), encoded by TRUNC_100__k141_40894_15.

Subsystem: threo-tetrahydrobiopterin biosynthesis